Enterobacter-Hormaechei (paromita98/RECONSTRUCTION-OF-GENOME-SCALE-METABOLIC-MODEL): ADP-L-glycero-beta-D-manno-heptose biosynthesis
Organism: Enterobacter hormaechei
5 reactions and 5 genes.

reaction | equation | compartment | EC | gene rule | PMID
D-glycero-beta-D-manno-heptose-7-phosphate aldose-ketose-isomerase | Sedoheptulose7-phosphate ⇌ D-Glycero-D-manno-heptose7-phosphate | cytosol | 5.3.1.28 | NZ_CP035385_1_4204372_4204947 or NZ_CP035385_1_875139_875714 | -
ATP:D-glycero-beta-D-manno-heptose 7-phosphate 1-phosphotransferase | ATP + D-Glycero-D-manno-heptose7-phosphate → H+ + ADP + D-Glycero-D-manno-heptose1-7-bisphosphate | cytosol | 2.7.1.167 | NZ_CP035385_1_4077660_4076242 | -
D-glycero-beta-D-manno-heptose 1,7-bisphosphate 7-phosphohydrolase | H2O + D-Glycero-D-manno-heptose1-7-bisphosphate → Phosphate + D-Glycero-D-manno-heptose1-phosphate | cytosol | 3.1.3.82 | NZ_CP035385_1_847820_848365 | -
ATP:D-glycero-beta-D-manno-heptose 1-phosphate adenylyltransferase | ATP + D-Glycero-D-manno-heptose1-phosphate ⇌ PPi + ADP-D-glycero-D-manno-heptose | cytosol | 2.7.7.70 | NZ_CP035385_1_4077660_4076242 | -
ADP-D-glycero-D-manno-heptose 6-epimerase | ADP-D-glycero-D-manno-heptose ⇌ ADP-L-glycero-D-manno-heptose | cytosol | 5.1.3.20 | NZ_CP035385_1_146963_146040 | -